CARNITINE SHUTTLE in an organism or community that the file does not name
Subsystem of reduced_model_CF_ZeLa_P6_Bio144 (LewisLabUCSD/iCHO3K), a genome-scale metabolic model of an organism or community that the file does not name. It holds 3 reactions and 2 genes.

1. C8:0 acylcarnitine transport to mitochondria (C8CRNt)
   octanoyl carnitine [cytosol] => octanoyl carnitine [mitochondrion]
   Genes: Slc25a20

2. carnitine O-acetyltransferase (CSNATr), EC 2.3.1.7
   acetyl-coa + l-carnitine <=> CoA + o acetylcarnitine c9h17no4  (cytosol)
   Genes: Crat

3. Malonyl carnitine transport into mitochondria (MALCRNt)
   Malonylcarnitine [cytosol] => Malonylcarnitine [mitochondrion]
   Genes: Slc25a20